One subsystem of C_acetobutylicum (DriesClose/Validation-PaRMMoSaHN), a genome-scale metabolic model of an organism or community that the file does not name: 5 reactions and 2 genes.

1. Isopentenyl-diphosphate delta3-delta2-isomerase, EC 5.3.3.2
   Isopentenyldiphosphate <-> DMAPP  (cytosol)
   KEGG R01123; MetaNetX MNXR100796

2. Dimethylallyl-diphosphate:isopentenyl-diphosphate, EC 2.5.1.1
   Isopentenyldiphosphate + DMAPP <-> PPi + H+ + Geranyldiphosphate  (cytosol)
   Genes: BCPNCO_10685
   KEGG R01658; MetaNetX MNXR97512

3. Z-farnesyl diphosphate synthase, EC 2.5.1.68
   H+ + Isopentenyldiphosphate + Geranyldiphosphate -> PPi + (2Z,6E)-Farnesyl diphosphate  (cytosol)
   Genes: BCPNCO_09250
   KEGG R08528; MetaNetX MNXR112069

4. (2Z,6E)-farnesyl-diphosphate:isopentenyl-diphosphate farnesylcistransferase (adding 7 isopentenyl units), EC 2.5.1.86
   7 Isopentenyldiphosphate + (2Z,6E)-Farnesyl diphosphate -> 7 PPi + 9 H+ + (2Z,6Z,10Z,14Z,18Z,22Z,26Z,30Z,34E)-Decaprenyl diphosphate  (cytosol)
   Genes: BCPNCO_09250

5. Isopentenyl phosphate isomerase, EC 5.3.3.2
   Isopentenyl phosphate <-> DMAP  (cytosol)

Subsystem: mono-trans, poly-cis decaprenyl phosphate biosynthesis